One subsystem of AGORA2 Escherichia coli KTE180, a genome-scale metabolic model of Escherichia coli KTE180, version 2.01: 12 reactions and 22 genes.

- L-cysteinylglycine + H2O => L-cysteine + Glycine in the cytosol. Alanyl Aminopeptidase (Cys-Gly) (EC 3.4.11.1, 3.4.11.2, 3.4.11.23, 3.4.13.-, 3.4.13.18), encoded by (WP_001018194.1 or WKY_RS23335) or WKY_RS01625 or WKY_RS11520 or WKY_RS19065 or WKY_RS22905 or WKY_RS19810 or (WP_000133562.1 or WKY_RS10810) or (WKY_RS19810 or WKY_RS01180).
- ATP + L-cysteine + L-glutamate => ADP + gamma-L-Glutamyl-L-cysteine + H+ + phosphate in the cytosol. Gamma-Glutamylcysteine Synthetase (EC 6.3.2.2), encoded by WKY_RS10120 or WP_000611804.1.
- ATP + gamma-L-Glutamyl-L-cysteine + Glycine => ADP + Reduced glutathione + H+ + phosphate in the cytosol. Glutathione Synthetase (EC 6.3.2.3), encoded by WP_000593260.1 or WKY_RS08790.
- 15(S)-HPETE(1-) + 2 Reduced glutathione <=> Oxidized glutathione + H2O + (15S)-15-Hydroxy-5,8,11-cis-13-trans-eicosatetraenoate in the cytosol. Glutathione: 15-HPETE oxidoreductase, encoded by WP_001154199.1 or WKY_RS15120.
- 2 Reduced glutathione + NADP+ <=> Oxidized glutathione + H+ + NADPH in the cytosol. glutathione disulfide reductase (EC 1.8.1.7), encoded by WKY_RS05815.
- 2 Reduced glutathione + Hydrogen peroxide => Oxidized glutathione + 2 H2O in the cytosol. Glutathione Peroxidase (EC 1.11.1.9), encoded by (WKY_RS15120 or WP_001154199.1) or (WP_001154199.1 or WKY_RS15120).
- (gamma-Glutamylcysteine)n-glycine + Reduced glutathione <=> [Glu(-Cys)]n+1-Gly + Glycine in the cytosol. Glutathione:poly(4-glutamyl-cysteinyl)glycine 4-glutamylcysteinyltransferase, encoded by WP_000595129.1.
- 5-oxoprolinate + ATP + 2 H2O => ADP + L-glutamate + H+ + phosphate in the cytosol. 5-Oxoproline Amidohydrolase (ATP-Hydrolysing) (Ir) (EC 3.5.2.9), encoded by WP_000105562.1 or WKY_RS08835.
- L-3-Cyanoalanine + L-glutamate + H+ <=> gamma-Glutamyl-beta-cyanoalanine + H2O in the cytosol. (5-Glutamyl)-peptide:amino-acid 5-glutamyltransferase (EC 2.3.2.2), encoded by WKY_RS06115.
- L-3-Cyanoalanine + L-glutamate + 2 H+ => gamma-Glutamyl-3-aminopropiononitrile + CO2 + H2O in the cytosol. (5-Glutamyl)-peptide:amino-acid 5-glutamyltransferase (EC 2.3.2.2), encoded by WKY_RS06115.
- L-cysteinylglycine + L-glutamate => Reduced glutathione + H2O in the cytosol. Gamma-glutamyltransferase (EC 2.3.2.2), encoded by WKY_RS06115.
- N1,N8-Bis(glutathionyl)spermidine + Hydroperoxide <=> H2O + ROH + Trypanothione disulfide in the cytosol. trypanothione:hydroperoxide oxidoreductase, encoded by WP_001068682.1.

Subsystem: Glutathione metabolism